One subsystem of AGORA2 Streptococcus agalactiae BSU174, a genome-scale metabolic model of Streptococcus agalactiae BSU174, version 2.01: 34 reactions and 45 genes.

- Water + Salicin 6-phosphate => 2-(Hydroxymethyl)phenol + D-Glucose 6-phosphate in the cytosol. 6-phospho-beta-glucosidase (EC 3.2.1.86), encoded by SAG0107_RS111400 or SAG0107_RS117575 or WP_000989482.1 or WP_000215675.1.
- D-Glucose 6-phosphate <=> beta-D-glucose 6-phosphate in the cytosol. alpha-D-Glucose 6-phosphate ketol-isomerase (EC 5.3.1.9), encoded by QOR44_RS02235 [WP_000148892.1] or SAG0107_RS116605.
- beta-D-glucose 6-phosphate <=> D-Fructose 6-phosphate in the cytosol. beta-D-Glucose 6-phosphate ketol-isomerase (EC 5.3.1.9), encoded by QOR44_RS02235 [WP_000148892.1] or SAG0107_RS116605.
- ATP + D-Fructose 6-phosphate => ADP + D-Fructose 1,6-bisphosphate + proton in the cytosol. Phosphofructokinase (EC 2.7.1.11), encoded by 1105234.3.1990_22.peg.
- D-Fructose 1,6-bisphosphate <=> Dihydroxyacetone phosphate + Glyceraldehyde 3-phosphate in the cytosol. Fructose-Bisphosphate Aldolase (EC 4.1.2.13), encoded by 1105234.3.40_5.peg.
- Dihydroxyacetone phosphate <=> Glyceraldehyde 3-phosphate in the cytosol. Triose-Phosphate Isomerase (EC 5.3.1.1), encoded by 1105234.3.1842_45.peg.
- Glyceraldehyde 3-phosphate + Water + Nicotinamide adenine dinucleotide phosphate => 3-Phospho-D-glycerate + 2 proton + Nicotinamide adenine dinucleotide phosphate - reduced in the cytosol. glyceraldehyde-3-phosphate dehydrogenase (NADP+) irreversible, encoded by SAG0107_RS111250.
- 3-Phospho-D-glycerate + ATP <=> 3-Phospho-D-glyceroyl phosphate + ADP in the cytosol. Phosphoglycerate Kinase (EC 2.7.2.3), encoded by 1105234.3.1439_30.peg.
- Glyceraldehyde 3-phosphate + Nicotinamide adenine dinucleotide + hydrogenphosphate <=> 3-Phospho-D-glyceroyl phosphate + proton + Nicotinamide adenine dinucleotide - reduced in the cytosol. Glyceraldehyde-3-Phosphate Dehydrogenase (EC 1.2.1.12, 1.2.1.59), no gene assigned.
- Glyceraldehyde 3-phosphate + Nicotinamide adenine dinucleotide phosphate + hydrogenphosphate <=> 3-Phospho-D-glyceroyl phosphate + proton + Nicotinamide adenine dinucleotide phosphate - reduced in the cytosol. D-Glyceraldehyde-3-phosphate:NADP+ oxidoreductase(phosphorylating) (EC 1.2.1.13, 1.2.1.59), encoded by 1105234.3.1901_12.peg.
- D-Glycerate 2-phosphate <=> 3-Phospho-D-glycerate in the cytosol. Phosphoglycerate Mutase (EC 5.4.2.1, 5.4.2.11, 5.4.2.12), encoded by 1105234.3.1843_33.peg.
- D-Fructose 1,6-bisphosphate + Water => D-Fructose 6-phosphate + hydrogenphosphate in the cytosol. Fructose-Bisphosphatase (EC 3.1.3.11), encoded by 1105234.3.973_9.peg.
- D-Glucose 6-phosphate <=> D-Fructose 6-phosphate in the cytosol. Glucose-6-Phosphate Isomerase (EC 5.3.1.9), encoded by 1105234.3.785_27.peg.
- D-Glucose 1-phosphate <=> D-Glucose 6-phosphate in the cytosol. Phosphoglucomutase (EC 5.4.2.2, 5.4.2.5, 5.4.2.8), encoded by WP_000222544.1 or WP_001106855.1 or SAG0107_RS117405.
- Water + Salicin 6-phosphate => 2-(Hydroxymethyl)phenol + beta-D-glucose 6-phosphate in the cytosol. Salicin 6 phosphate glucohydrolase (EC 3.2.1.86), encoded by (WP_000989482.1 or WP_000215675.1 or SAG0107_RS117575 or SAG0107_RS111400) or (SAG0107_RS117575 or SAG0107_RS111400 or WP_000215675.1 or WP_000989482.1).
- Arbutin 6-phosphate + Water => D-Glucose 6-phosphate + Hydroquinone in the cytosol. Arbutin 6-phosphate glucohydrolase (EC 3.2.1.86), encoded by SAG0107_RS111400 or SAG0107_RS117575 or WP_000215675.1 or WP_000989482.1.
- Arbutin 6-phosphate + Water => beta-D-glucose 6-phosphate + Hydroquinone in the cytosol. Arbutin 6-phosphate glucohydrolase (EC 3.2.1.86), encoded by (WP_000989482.1 or WP_000215675.1 or SAG0107_RS111400 or SAG0107_RS117575) or (SAG0107_RS111400 or SAG0107_RS117575 or WP_000215675.1 or WP_000989482.1).
- Ethanol + Nicotinamide adenine dinucleotide <=> Acetaldehyde + proton + Nicotinamide adenine dinucleotide - reduced in the cytosol. alcohol dehydrogenase (ethanol) (EC 1.1.1.1, 1.1.1.71), encoded by (SAG0107_RS114745 or SAG0107_RS114740) or (SAG0107_RS114745 or SAG0107_RS114740).
- Acetaldehyde + Water + Nicotinamide adenine dinucleotide => Acetate + 2 proton + Nicotinamide adenine dinucleotide - reduced in the cytosol. Aldehyde Dehydrogenase (Acetaldehyde, NAD) (EC 1.2.1.3, 1.2.1.5), encoded by WP_000323650.1.
- Acetate + ATP + Coenzyme A => Acetyl-CoA + AMP + Diphosphate in the cytosol. Acetyl Coenzyme A Synthetase (EC 6.2.1.1), no gene assigned.
- S-Acetyldihydrolipoamide + Coenzyme A <=> Acetyl-CoA + dihydrolipoamide in the cytosol. pyruvate dehydrogenase (dihydrolipoamide) reversible (EC 2.3.1.12), encoded by SAG0107_RS110975.
- dihydrolipoamide + Nicotinamide adenine dinucleotide => proton + lipoamide + Nicotinamide adenine dinucleotide - reduced in the cytosol. pyruvate dehydrogenase (dihydrolipoamide dehydrogenase) (EC 1.8.1.4), encoded by SAG0107_RS110970 or SAG0107_RS120395.
- D-Glyceraldehyde + Water + Nicotinamide adenine dinucleotide => D-glycerate + 2 proton + Nicotinamide adenine dinucleotide - reduced in the cytosol. aldehyde dehydrogenase D glyceraldehyde NAD, encoded by WP_000323650.1.
- 6-Phospho-beta-D-glucosyl-(1,4)-D-glucose + Water => D-Glucose 6-phosphate + D-glucose in the cytosol. 6-phospho-beta-glucosidase (EC 3.2.1.86), encoded by (WP_000215675.1 or WP_000989482.1 or SAG0107_RS111400 or SAG0107_RS117575) or (SAG0107_RS117575 or SAG0107_RS111400 or WP_000989482.1 or WP_000215675.1).
- beta D-glucose <=> D-glucose in the cytosol. aldose 1-epimerase (glucose), reversible (EC 5.1.3.3), encoded by SAG0107_RS116070 or QOR44_RS02455 [WP_000119699.1].
- ATP + D-glucose => ADP + D-Glucose 6-phosphate + proton in the cytosol. Hexokinase (D-Glucose:ATP) (EC 2.7.1.1, 2.7.1.2), encoded by QOR44_RS02610 [WP_000038547.1] or SAG0107_RS115925.
- D-Glycerate 2-phosphate <=> Water + Phosphoenolpyruvate in the cytosol. Enolase (EC 4.2.1.11), encoded by 1105234.3.1187_3.peg.
- ADP + proton + Phosphoenolpyruvate => ATP + Pyruvate in the cytosol. Pyruvate Kinase (EC 2.7.1.40), encoded by 1105234.3.1991_36.peg.
- L-lactate + Nicotinamide adenine dinucleotide <=> proton + Nicotinamide adenine dinucleotide - reduced + Pyruvate in the cytosol. L-Lactate Dehydrogenase (EC 1.1.1.27), encoded by (SAG0107_RS110730 or WP_000197055.1 or QOR44_RS04470 [WP_000127487.1] or SAG0107_RS120315) or (QOR44_RS04470 [WP_000127487.1] or SAG0107_RS120315 or SAG0107_RS110730 or WP_000197055.1).
- ATP + hydrogenphosphate + Pyruvate => AMP + proton + Phosphoenolpyruvate + Diphosphate in the cytosol. Pyruvate,phosphate dikinase. (EC 2.7.9.1), encoded by WP_017647420.1 or SAG0107_RS112990.
- ATP + D-Fructose 1-phosphate => ADP + D-Fructose 1,6-bisphosphate + proton in the cytosol. fructose-1-phosphate kinase (EC 2.7.1.56), encoded by (SAG0107_RS120175 or WP_000640758.1) and (WP_000604245.1 or SAG0107_RS113990).
- ATP + D-Glucose 1-phosphate + proton => ADP alpha-D-glucoside(2-) + Diphosphate in the cytosol. glucose-1-phosphate adenylyltransferase (EC 2.7.7.27), encoded by (WP_000787290.1 or SAG0107_RS111105) and SAG0107_RS111100.
- ATP + beta D-glucose => ADP + beta-D-glucose 6-phosphate + proton in the cytosol. ATPD-glucose 6-phosphotransferase (EC 2.7.1.1), encoded by QOR44_RS02610 [WP_000038547.1] or SAG0107_RS115925.
- ATP + D-Tagatose 6-phosphate => ADP + proton + D-Tagatose 1,6-biphosphate in the cytosol. Phosphofructokinase (EC 2.7.1.11), encoded by ((WP_000640758.1 or SAG0107_RS120175) and (SAG0107_RS113990 or WP_000604245.1)) or SAG0107_RS110815 or SAG0107_RS113790.

Genes: SAG0107_RS111400, SAG0107_RS117575, WP_000989482.1, WP_000215675.1, SAG0107_RS114745, SAG0107_RS114740, WP_000323650.1, SAG0107_RS111250, 1105234.3.1187_3.peg, 1105234.3.40_5.peg, 1105234.3.973_9.peg, SAG0107_RS120175, WP_000640758.1, WP_000604245.1, SAG0107_RS113990, QOR44_RS02235, SAG0107_RS116605, SAG0107_RS116070, QOR44_RS02455, 1105234.3.1901_12.peg, WP_000787290.1, SAG0107_RS111105, SAG0107_RS111100, QOR44_RS02610, SAG0107_RS115925, SAG0107_RS110730, WP_000197055.1, QOR44_RS04470, SAG0107_RS120315, SAG0107_RS110975, SAG0107_RS110970, SAG0107_RS120395, 1105234.3.1990_22.peg, SAG0107_RS110815, SAG0107_RS113790, 1105234.3.785_27.peg, 1105234.3.1439_30.peg, 1105234.3.1843_33.peg, WP_000222544.1, WP_001106855.1, SAG0107_RS117405, WP_017647420.1, SAG0107_RS112990, 1105234.3.1991_36.peg, 1105234.3.1842_45.peg

Subsystem: Glycolysis/gluconeogenesis